Path2Models BMID000000141867: D-Alanine metabolism
Organism: Bacillus amyloliquefaciens (strain ATCC 23350 / DSM 7 / BCRC 11601 / NBRC 15535 / NRRL B-14393)
4 reactions and 6 genes.
The model assigns no subsystems; reactions are grouped by the KEGG pathway of their KEGG reaction, so a group may be only a fragment of its pathway. Arrows are two-way because the pipeline did not curate directions.

1. D-alanine:D-alanine ligase (ADP-forming) (MNXR614_i), EC 6.3.2.4
   H(+) + D-alanyl-D-alanine + ADP + phosphate ⇌ 2 D-alanine zwitterion + ATP  (intracellular)
   Genes: BAMF_0433
   KEGG R01150

2. D-Alanine:2-oxoglutarate aminotransferase (MNXR629_i), EC 2.6.1.21
   pyruvate + D-glutamate ⇌ D-alanine zwitterion + 2-oxoglutarate  (intracellular)
   Genes: BAMF_1060
   KEGG R01148

3. alanine racemase (MNXR626_i), EC 5.1.1.1
   D-alanine zwitterion ⇌ L-alanine zwitterion  (intracellular)
   Genes: BAMF_0441 or BAMF_2325
   KEGG R00401

4. D-Alanine:poly(ribitol phosphate) ligase (AMP-forming) (MNXR6700_i), EC 6.1.1.13
   H(+) + diphosphate(3-) + AMP + O-D-alanyl-poly(ribitol phosphate) ⇌ D-alanine zwitterion + poly(ribitol phosphate) + ATP  (intracellular)
   Genes: BAMF_3682 or BAMF_3684
   KEGG R02718

Genes: BAMF_0433, BAMF_1060, BAMF_0441, BAMF_2325, BAMF_3682, BAMF_3684